Pathway: Microbial metabolism in diverse environments - Marinomonas sp. RS-M-Aa-14
KEGG pathway mrsm01120
Organism: Marinomonas sp. RS-M-Aa-14 (Prokaryotes > Bacteria > other Gammaproteobacteria > Marinomonas)
Derived from the reference map by orthology, which does not show that the pathway is active here.
Only part of this genome's gene assignments is listed here.
Class: Pathway map

Reactions:
- Succinate <=> Succinyl-CoA. ATP + Succinate + CoA <=> ADP + Orthophosphate + Succinyl-CoA (R00405, EC 6.2.1.5). Catalysed by succinyl-CoA synthetase alpha subunit: sucD (ACJ3XJ_02560); succinyl-CoA synthetase beta subunit: sucC (ACJ3XJ_02555).
- Acetate <=> Acetyl-CoA. ATP + Acetate + CoA <=> AMP + Diphosphate + Acetyl-CoA (R00235, EC 6.2.1.1). Catalysed by acetyl-CoA synthetase: acs (ACJ3XJ_01620).
- Sulfate <=> Adenylyl sulfate. ATP + Sulfate <=> Diphosphate + Adenylyl sulfate (R00529, EC 2.7.7.4). Catalysed by sulfate adenylyltransferase subunit 2: cysD (ACJ3XJ_05180).
- Pyruvate <=> Phosphoenolpyruvate. ATP + Pyruvate <=> ADP + Phosphoenolpyruvate (R00200, EC 2.7.1.40). Catalysed by pyruvate kinase: pyk (ACJ3XJ_20210).
- L-Glutamate <=> L-Glutamyl-tRNA(Glu). tRNA(Glu) + L-Glutamate + ATP <=> L-Glutamyl-tRNA(Glu) + Diphosphate + AMP (R05578, EC 6.1.1.17). Catalysed by glutamyl-tRNA synthetase: gltX (ACJ3XJ_02140).
- L-Glutamyl-tRNA(Glu) <=> (S)-4-Amino-5-oxopentanoate. L-Glutamyl-tRNA(Glu) + NADPH + H+ <=> (S)-4-Amino-5-oxopentanoate + tRNA(Glu) + NADP+ (R04109, EC 1.2.1.70). Catalysed by glutamyl-tRNA reductase: hemA (ACJ3XJ_12280).
- Formaldehyde <=> Formate. Formaldehyde + NAD+ + H2O <=> Formate + NADH + H+ (R00604, EC 1.2.1.46). Catalysed by glutathione-independent formaldehyde dehydrogenase: fdhA (ACJ3XJ_01325).
- Urea <=> HCO3- + Ammonia. Urea + 2 H2O <=> HCO3- + 2 Ammonia (R13420, EC 3.5.1.5). Catalysed by urease subunit alpha: ureC (ACJ3XJ_11690).
- D-Glucose 1-phosphate <=> alpha-D-Glucose 6-phosphate (R00959, EC 5.4.2.2). Catalysed by phosphoglucomutase: pgm (ACJ3XJ_05320).
- 2-Deoxy-5-keto-D-gluconic acid <=> 2-Deoxy-5-keto-D-gluconic acid 6-phosphate. 2-Deoxy-5-keto-D-gluconic acid + ATP <=> 2-Deoxy-5-keto-D-gluconic acid 6-phosphate + ADP (R05661, EC 2.7.1.92). Catalysed by 5-dehydro-2-deoxygluconokinase: iolC (ACJ3XJ_14070).
- 2,3,4,5-Tetrahydrodipicolinate <=> (2S,4S)-4-Hydroxy-2,3,4,5-tetrahydrodipicolinate. 2,3,4,5-Tetrahydrodipicolinate + NAD+ + H2O <=> (2S,4S)-4-Hydroxy-2,3,4,5-tetrahydrodipicolinate + NADH + H+ (R04198, EC 1.17.1.8). Catalysed by 4-hydroxy-tetrahydrodipicolinate reductase: dapB (ACJ3XJ_20595).
- 2,3,4,5-Tetrahydrodipicolinate <=> (2S,4S)-4-Hydroxy-2,3,4,5-tetrahydrodipicolinate. 2,3,4,5-Tetrahydrodipicolinate + NADP+ + H2O <=> (2S,4S)-4-Hydroxy-2,3,4,5-tetrahydrodipicolinate + NADPH + H+ (R04199, EC 1.17.1.8). Catalysed by 4-hydroxy-tetrahydrodipicolinate reductase: dapB.
- 2,3,4,5-Tetrahydrodipicolinate <=> N-Succinyl-2-L-amino-6-oxoheptanedioate. Succinyl-CoA + 2,3,4,5-Tetrahydrodipicolinate + H2O <=> CoA + N-Succinyl-2-L-amino-6-oxoheptanedioate (R04365, EC 2.3.1.117). Catalysed by 2,3,4,5-tetrahydropyridine-2,6-dicarboxylate N-succinyltransferase: dapD (ACJ3XJ_20995).
